One subsystem of Polaromonas_sp._JS666_SEED_model (yw595/SEED), a genome-scale metabolic model of Polaromonas sp. JS666: 5 reactions and 8 genes.

- NADPH + O2 + H+ + 2-Octaprenylphenol => H2O + NADP + 2-Octaprenyl-6-hydroxyphenol in the cytosol. rxn03394 (EC 1.14.13.-), encoded by (peg.3071) or (peg.4962).
- S-Adenosyl-L-methionine + 2-Octaprenyl-6-hydroxyphenol <=> S-Adenosyl-homocysteine + H+ + 2-Octaprenyl-6-methoxyphenol in the cytosol. 2-octaprenyl-6-hydroxyphenol methylase (EC 2.1.1.64), encoded by (peg.2809) or (peg.4333).
- S-Adenosyl-L-methionine + 2-Octaprenyl-6-methoxy-1,4-benzoquinone => S-Adenosyl-homocysteine + H+ + 2-Octaprenyl-3-methyl-6-methoxy-1,4-benzoquinone in the cytosol. rxn03397 (EC 2.1.1.-), encoded by (peg.3074) or (peg.361).
- NADPH + O2 + 2-Octaprenyl-3-methyl-6-methoxy-1,4-benzoquinone => H2O + NADP + 2-Octaprenyl-3-methyl-5-hydroxy-6-methoxy-1,4-benzoquinone in the cytosol. 2-Octaprenyl-3-methyl-6-methoxy-1,4-benzoquinone ,NADPH2:oxygen (EC 1.14.13.-), encoded by peg.3278.
- 4-Hydroxybenzoate + Farnesylfarnesylgeraniol => PPi + 3-Octaprenyl-4-hydroxybenzoate in the cytosol. Hydroxybenzoate octaprenyltransferase (EC 2.5.1.-), encoded by peg.4473.

Genes: peg.3278, peg.2809, peg.4333, peg.3071, peg.4962, peg.3074, peg.361, peg.4473

Subsystem: Ubiquinone Biosynthesis